Path2Models BMID000000142163: Glutathione metabolism
Organism: Turneriella parva (strain ATCC BAA-1111 / DSM 21527 / NCTC 11395 / H)
14 reactions and 16 genes.
The model assigns no subsystems; reactions are grouped by the KEGG pathway of their KEGG reaction, so a group may be only a fragment of its pathway. Arrows are two-way because the pipeline did not curate directions.

reaction | equation | compartment | EC | gene rule | PMID
L-ornithine carboxy-lyase (putrescine-forming) | H(+) + L-ornithinium(1+) ⇌ putrescine + CO(2) | intracellular | 4.1.1.17 | Turpa_1261 | -
Isocitrate:NADP+ oxidoreductase (decarboxylating) | CO(2) + 2-oxoglutarate + NADPH ⇌ NADP(+) + isocitrate(3-) | intracellular | 1.1.1.42 | Turpa_0399 or Turpa_1214 | -
S-adenosylmethioninamine:putrescine 3-aminopropyltransferase | H(+) + spermidine(3+) + 5'-S-methyl-5'-thioadenosine ⇌ putrescine + S-adenosylmethioninaminium | intracellular | 2.5.1.16 | Turpa_0259 or Turpa_0545 or Turpa_1322 | -
S-adenosylmethioninamine:spermidine 3-aminopropyltransferase | H(+) + 5'-S-methyl-5'-thioadenosine + spermine(4+) ⇌ spermidine(3+) + S-adenosylmethioninaminium | intracellular | 2.5.1.16, 2.5.1.22 | Turpa_0259 or Turpa_0545 or Turpa_1322 | -
S-adenosylmethioninamine:cadaverine 3-aminopropyltransferase | H(+) + 5'-S-methyl-5'-thioadenosine + aminopropylcadaverine ⇌ S-adenosylmethioninaminium + cadaverine | intracellular | 2.5.1.16 | Turpa_0259 or Turpa_0545 or Turpa_1322 | -
(5-Glutamyl)-peptide:amino-acid 5-glutamyltransferase | H2O + R-S-Glutathione ⇌ H(+) + R-S-Cysteinylglycine + L-glutamate | intracellular | 2.3.2.2 | Turpa_2825 | -
R04951 | H2O + R-S-Cysteinylglycine ⇌ S-alkyl-L-cysteine + glycine | intracellular | 3.4.11.1, 3.4.11.2, 3.4.11.23, 3.4.13.- | Turpa_0133 | -
gamma-L-glutamyl-L-cysteine:glycine ligase (ADP-forming) | H(+) + glutathione + ADP + phosphate ⇌ glycine + ATP + L-gamma-glutamyl-L-cysteinate(1-) | intracellular | 6.3.2.3 | Turpa_3799 | -
L-glutamate:L-cysteine gamma-ligase (ADP-forming) | H(+) + L-gamma-glutamyl-L-cysteinate(1-) + ADP + phosphate ⇌ ATP + L-cysteine zwitterion + L-glutamate | intracellular | 6.3.2.2 | Turpa_3798 | -
L-cysteinylglycine dipeptidase | H2O + L-cysteinylglycine ⇌ glycine + L-cysteine zwitterion | intracellular | 3.4.11.1, 3.4.11.2, 3.4.11.23, 3.4.13.-, 3.4.13.18, 3.4.13.3 | Turpa_0133 | -
glutathione gamma-glutamylaminopeptidase | H2O + glutathione ⇌ L-cysteinylglycine + L-glutamate | intracellular | 2.3.2.2, 3.4.11.4, 3.4.19.13 | Turpa_2825 | -
glutathione:L-amino-acid 5-glutamyltransferase | H(+) + an L-amino acid + glutathione ⇌ 5-L-glutamyl amino acid + L-cysteinylglycine | intracellular | 2.3.2.2 | Turpa_2825 | -
RX:glutathione R-transferase | hexyl group + R-S-Glutathione ⇌ glutathione + RX | intracellular | 2.5.1.18 | Turpa_0174 or Turpa_1781 or Turpa_1788 or Turpa_2442 or Turpa_2962 | -
glutathione:hydrogen-peroxide oxidoreductase | hydrogen peroxide + 2 glutathione ⇌ glutathione disulfide(2-) + 2 H2O | intracellular | 1.11.1.9 | Turpa_1669 | -